Path2Models BMID000000142291: Aminoacyl-tRNA biosynthesis
Organism: Chlamydophila psittaci (strain RD1)
22 reactions and 23 genes.
The model assigns no subsystems; reactions are grouped by the KEGG pathway of their KEGG reaction, so a group may be only a fragment of its pathway. Arrows are two-way because the pipeline did not curate directions.

- (6S)-5,6,7,8-tetrahydrofolate + N-formylmethionyl-tRNA(fMet) ⇌ 10-formyltetrahydrofolate(2-) + Met-tRNA(Met) in the intracellular. 10-Formyltetrahydrofolate:L-methionyl-tRNA N-formyltransferase (EC 2.1.2.9), encoded by Cpsi_1021.
- H(+) + diphosphate(3-) + AMP + Met-tRNA(Met) ⇌ ATP + L-methionine zwitterion + tRNA(Met) in the intracellular. L-Methionine:tRNAMet ligase (AMP-forming) (EC 6.1.1.10), encoded by Cpsi_6351.
- H(+) + ATP + L-cysteine zwitterion + tRNA(Cys) ⇌ diphosphate(3-) + AMP + L-cysteinyl-tRNA(Cys) in the intracellular. L-Cysteine:tRNA(Cys) ligase (AMP-forming) (EC 6.1.1.16), encoded by Cpsi_8221.
- ATP + L-glutamate + tRNA(Glu) ⇌ diphosphate(3-) + AMP + L-glutamyl-tRNA(Glu) in the intracellular. L-glutamate:tRNA(Glu) ligase (AMP-forming) (EC 6.1.1.17, 6.1.1.24), encoded by Cpsi_1951.
- H2O + ATP + L-glutamine zwitterion + L-glutamyl-tRNA(Glu) ⇌ 2 H(+) + ADP + L-glutamate + Gln-tRNA(Gln) + phosphate in the intracellular. Glu-tRNA(Gln):L-glutamine amido-ligase(ADP-forming) (EC 6.3.5.7), encoded by Cpsi_2931 or Cpsi_2941 or Cpsi_2951.
- H2O + ATP + L-glutamine zwitterion + L-aspartyl-tRNA(Asn) ⇌ 2 H(+) + ADP + L-glutamate + Asn-tRNA(Asn) + phosphate in the intracellular. Asp-tRNA(Asn):L-glutamine amido-ligase (ADP-forming) (EC 6.3.5.6), encoded by Cpsi_2931 or Cpsi_2941 or Cpsi_2951.
- H(+) + diphosphate(3-) + AMP + L-isoleucyl-tRNA(Ile) ⇌ L-isoleucine zwitterion + ATP + tRNA(Ile) in the intracellular. L-Isoleucine:tRNA(Ile) ligase (AMP-forming) (EC 6.1.1.5), encoded by Cpsi_6481.
- H(+) + diphosphate(3-) + AMP + L-histidyl-tRNA(His) ⇌ L-histidine zwitterion + ATP + tRNA(His) in the intracellular. L-Histidine:tRNA(His) ligase (AMP-forming) (EC 6.1.1.21), encoded by Cpsi_0881.
- H(+) + diphosphate(3-) + AMP + L-phenylalanyl-tRNA(Phe) ⇌ ATP + tRNA(Phe) + L-phenylalanine in the intracellular. L-Phenylalanine:tRNA(Ala) ligase (AMP-forming) (EC 6.1.1.20), encoded by Cpsi_1581 or Cpsi_7551.
- 2 H(+) + diphosphate(3-) + AMP + Arg-tRNA(Arg) ⇌ ATP + L-argininium(1+) + tRNA(Arg) in the intracellular. L-Arginine:tRNA(Arg) ligase (AMP-forming) (EC 6.1.1.19), encoded by Cpsi_1851.
- H(+) + diphosphate(3-) + AMP + glycyl-tRNA(Gly) ⇌ glycine + ATP + tRNA(Gly) in the intracellular. glycine:tRNA(Gly) ligase (AMP-forming) (EC 6.1.1.14), encoded by Cpsi_8081.
- ATP + L-aspartate(1-) + tRNA(Asp) ⇌ diphosphate(3-) + AMP + L-aspartyl-tRNA(Asn) in the intracellular. L-Aspartate:tRNA(Asp) ligase (AMP-forming) (EC 6.1.1.12, 6.1.1.23), encoded by Cpsi_0891.
- H(+) + diphosphate(3-) + AMP + L-seryl-tRNA(Ser) ⇌ ATP + L-serine + tRNA(Ser) in the intracellular. L-Serine:tRNA(Ser) ligase (AMP-forming) (EC 6.1.1.11), encoded by Cpsi_8821.
- H(+) + ATP + L-serine + tRNA(Sec) ⇌ diphosphate(3-) + AMP + L-seryl-tRNA(Sec) in the intracellular. L-serine:tRNASec ligase (AMP-forming) (EC 6.1.1.11), encoded by Cpsi_8821.
- H(+) + diphosphate(3-) + AMP + L-valyl-tRNA(Val) ⇌ L-valine zwitterion + ATP + tRNA(Val) in the intracellular. L-Valine:tRNAVal ligase (AMP-forming) (EC 6.1.1.9), encoded by Cpsi_6621.
- H(+) + diphosphate(3-) + AMP + Ala-tRNA(Ala) ⇌ ATP + L-alanine zwitterion + tRNA(Ala) in the intracellular. L-Alanine:tRNA(Ala) ligase (AMP-forming) (EC 6.1.1.7), encoded by Cpsi_8581.
- H(+) + ATP + L-lysinium(1+) + MNXM95609 ⇌ diphosphate(3-) + AMP + L-lysyl-tRNA(Lys) in the intracellular. L-Lysine:tRNALys ligase (AMP-forming) (EC 6.1.1.6), encoded by Cpsi_8231.
- H(+) + diphosphate(3-) + AMP + Leu-tRNA(Leu) ⇌ L-leucine zwitterion + ATP + tRNA(Leu) in the intracellular. L-Leucine:tRNA(Leu) ligase (AMP-forming) (EC 6.1.1.4), encoded by Cpsi_5991.
- H(+) + diphosphate(3-) + AMP + L-threonyl-tRNA(Thr) ⇌ L-threonine zwitterion + ATP + tRNA(Thr) in the intracellular. L-Threonine:tRNA(Thr) ligase (AMP-forming) (EC 6.1.1.3), encoded by Cpsi_9431.
- H(+) + diphosphate(3-) + AMP + L-tryptophyl-tRNA(Trp) ⇌ ATP + tRNA(Trp) + L-tryptophan zwitterion in the intracellular. L-Tryptophan -tRNA(Trp) ligase (AMP-forming) (EC 6.1.1.2), encoded by Cpsi_9471.
- H(+) + diphosphate(3-) + AMP + L-tyrosyl-tRNA(Tyr) ⇌ ATP + L-tyrosine zwitterion + tRNA(Tyr) in the intracellular. L-Tyrosine:tRNA(Tyr) ligase (AMP-forming) (EC 6.1.1.1), encoded by Cpsi_4231.
- H(+) + diphosphate(3-) + AMP + L-prolyl-tRNA(Pro) ⇌ L-proline + ATP + tRNA(Pro) in the intracellular. L-proline:tRNA(Pro) ligase (AMP-forming) (EC 6.1.1.15), encoded by Cpsi_2561.